# Nucleotide metabolism - Leptolyngbya boryana
KEGG pathway lbo01232
Organism: Leptolyngbya boryana (Prokaryotes > Bacteria > Cyanobacteriota > Leptolyngbya)
Genes are placed on KEGG's reference pathway by orthology. The organism may not use every step.
Class: Pathway map

Guanine ribonucleotide biosynthesis, IMP => GDP,GTP (module M00050, complete in this genome):
1) IMP => Xanthosine 5'-phosphate. IMP + NAD+ + H2O <=> Xanthosine 5'-phosphate + NADH + H+ (R01130, EC 1.1.1.205). Catalysed by IMP dehydrogenase: LBWT_4260.
2) Xanthosine 5'-phosphate => GMP. ATP + Xanthosine 5'-phosphate + Ammonia <=> AMP + Diphosphate + GMP (R01230, EC 6.3.5.2). Catalysed by GMP synthase (glutamine-hydrolysing): LBWT_600. Alternatively: ATP + Xanthosine 5'-phosphate + L-Glutamine + H2O <=> AMP + Diphosphate + GMP + L-Glutamate (R01231, EC 6.3.5.2). Catalysed by GMP synthase (glutamine-hydrolysing): LBWT_600.
3) GMP <=> GDP. ATP + GMP <=> ADP + GDP (R00332, EC 2.7.4.8). Catalysed by guanylate kinase: LBWT_52320.
4) GDP <=> GTP. ATP + GDP <=> ADP + GTP (R00330, EC 2.7.4.6). Catalysed by nucleoside-diphosphate kinase: LBWT_24340.

Pyrimidine ribonucleotide biosynthesis, UMP => UDP/UTP,CDP/CTP (module M00052, complete in this genome):
1) UMP <=> UDP. ATP + UMP <=> ADP + UDP (R00158, EC 2.7.4.22). Catalysed by uridylate kinase: LBWT_18560.
2) UDP <=> UTP. ATP + UDP <=> ADP + UTP (R00156, EC 2.7.4.6). Catalysed by nucleoside-diphosphate kinase: LBWT_24340.
3) UTP => CTP. ATP + UTP + Ammonia <=> ADP + Orthophosphate + CTP (R00571, EC 6.3.4.2). Catalysed by CTP synthase: LBWT_48320. Alternatively: ATP + UTP + L-Glutamine + H2O <=> ADP + Orthophosphate + CTP + L-Glutamate (R00573, EC 6.3.4.2). Catalysed by CTP synthase: LBWT_48320.
4) CTP <=> CDP. ATP + CDP <=> ADP + CTP (R00570, EC 2.7.4.6). Catalysed by nucleoside-diphosphate kinase: LBWT_24340.

Adenine ribonucleotide degradation, AMP => Urate (module M00958, complete in this genome):
1) AMP => IMP. Reaction R00181. No gene is listed for this step.
2) IMP => Inosine. IMP + H2O <=> Inosine + Orthophosphate (R01126, EC 3.1.3.5). Catalysed by 5'/3'-nucleotidase: 5'-nucleotidase (LBWT_39990), LBWT_41540.
3) From the substrate of step 1: AMP => Adenosine. AMP + H2O <=> Adenosine + Orthophosphate (R00183, EC 3.1.3.5). Catalysed by 5'/3'-nucleotidase: 5'-nucleotidase, LBWT_41540.
4) Adenosine => Inosine. Adenosine + H2O <=> Inosine + Ammonia (R01560, EC 3.5.4.4). Catalysed by adenosine deaminase: LBWT_5200; purine-nucleoside/S-methyl-5'-thioadenosine phosphorylase / adenosine deaminase: LBWT_6730.
5) Inosine <=> Hypoxanthine. Inosine + Orthophosphate <=> Hypoxanthine + alpha-D-Ribose 1-phosphate (R01863, EC 2.4.2.1). Catalysed by purine-nucleoside/S-methyl-5'-thioadenosine phosphorylase / adenosine deaminase: LBWT_6730.
6) Hypoxanthine => Xanthine. Hypoxanthine + NAD+ + H2O <=> Xanthine + NADH + H+ (R01768, EC 1.17.1.4). Catalysed by xanthine dehydrogenase small subunit: LBWT_43060; xanthine dehydrogenase large subunit: LBWT_43050.
7) Xanthine => Urate. Xanthine + NAD+ + H2O <=> Urate + NADH + H+ (R02103, EC 1.17.1.4). Catalysed by xanthine dehydrogenase small subunit: LBWT_43060; xanthine dehydrogenase large subunit: LBWT_43050.

Adenine ribonucleotide biosynthesis, IMP => ADP,ATP (module M00049, complete in this genome):
1) IMP => N6-(1,2-Dicarboxyethyl)-AMP. GTP + IMP + L-Aspartate <=> GDP + Orthophosphate + N6-(1,2-Dicarboxyethyl)-AMP (R01135, EC 6.3.4.4). Catalysed by adenylosuccinate synthase: LBWT_4070.
2) N6-(1,2-Dicarboxyethyl)-AMP => AMP. N6-(1,2-Dicarboxyethyl)-AMP <=> Fumarate + AMP (R01083, EC 4.3.2.2). Catalysed by adenylosuccinate lyase: LBWT_33360.
3) AMP <=> ADP. ATP + AMP <=> 2 ADP (R00127, EC 2.7.4.3). Catalysed by adenylate kinase: LBWT_1860, LBWT_2310.
4) ADP <=> ATP. ATP + NDP <=> ADP + Nucleoside triphosphate (R00331, EC 2.7.4.6). Catalysed by nucleoside-diphosphate kinase: LBWT_24340.

Guanine ribonucleotide degradation, GMP => Urate (module M00959, complete in this genome):
1) GMP => Guanosine. GMP + H2O <=> Guanosine + Orthophosphate (R01227, EC 3.1.3.5). Catalysed by 5'/3'-nucleotidase: 5'-nucleotidase, LBWT_41540.
2) Guanosine <=> Guanine. Guanosine + Orthophosphate <=> Guanine + alpha-D-Ribose 1-phosphate (R02147, EC 2.4.2.1). Catalysed by purine-nucleoside/S-methyl-5'-thioadenosine phosphorylase / adenosine deaminase: LBWT_6730.
3) Guanine => Xanthine. Guanine + H2O <=> Xanthine + Ammonia (R01676, EC 3.5.4.3). Catalysed by guanine deaminase: LBWT_7640.
4) Xanthine => Urate. Reaction R02103 (LBWT_43060, LBWT_43050), as in step 7 of module M00958.

Pyrimidine deoxyribonucleotide biosynthesis, UDP => dTTP (module M00938, partly present):
1) UDP <=> dUDP. Reaction R02018. No gene is listed for this step.
2) dUDP <=> dUTP. ATP + dUDP <=> ADP + dUTP (R02331, EC 2.7.4.6). Catalysed by nucleoside-diphosphate kinase: LBWT_24340.
3) dUTP => dUMP. dUTP + H2O <=> dUMP + Diphosphate (R02100, EC 3.6.1.23). Catalysed by dUTP diphosphatase: LBWT_26450.
4) dUMP => dTMP. 5,10-Methylenetetrahydrofolate + dUMP + NADPH + H+ <=> Tetrahydrofolate + dTMP + NADP+ (R06613, EC 2.1.1.148). Catalysed by thymidylate synthase (FAD): LBWT_38000.
5) dTMP => dTDP. ATP + dTMP <=> ADP + dTDP (R02094, EC 2.7.4.9). Catalysed by dTMP kinase: LBWT_29670.
6) dTDP <=> dTTP. ATP + dTDP <=> ADP + dTTP (R02093, EC 2.7.4.6). Catalysed by nucleoside-diphosphate kinase: LBWT_24340.

Deoxyribonucleotide biosynthesis, ADP/GDP/CDP/UDP => dATP/dGTP/dCTP/dUTP (module M00053, partly present):
1) ADP => dADP. Reaction R02017. No gene is listed for this step.
2) dADP <=> dATP. ATP + dADP <=> ADP + dATP (R01137, EC 2.7.4.6). Catalysed by nucleoside-diphosphate kinase: LBWT_24340.
3) New starting compound: GDP => dGDP. Reaction R02019. No gene is listed for this step.
4) dGDP <=> dGTP. ATP + dGDP <=> ADP + dGTP (R01857, EC 2.7.4.6). Catalysed by nucleoside-diphosphate kinase: LBWT_24340.
5) New starting compound: CDP => dCDP. Reaction R02024. No gene is listed for this step.
6) dCDP <=> dCTP. ATP + dCDP <=> ADP + dCTP (R02326, EC 2.7.4.6). Catalysed by nucleoside-diphosphate kinase: LBWT_24340.
7) New starting compound: UDP <=> dUDP. Reaction R02018. No gene is listed for this step.
8) dUDP <=> dUTP. Reaction R02331 (LBWT_24340), as in step 2 of module M00938.

Further reactions:
  Adenine <=> AMP. AMP + Diphosphate <=> Adenine + 5-Phospho-alpha-D-ribose 1-diphosphate (R00190, EC 2.4.2.7). Catalysed by adenine phosphoribosyltransferase: LBWT_16530.
  dGMP => Deoxyguanosine. dGMP + H2O <=> Deoxyguanosine + Orthophosphate (R01968, EC 3.1.3.5). Catalysed by 5'/3'-nucleotidase: 5'-nucleotidase, LBWT_41540.
  dGMP <=> dGDP. ATP + dGMP <=> ADP + dGDP (R02090, EC 2.7.4.8). Catalysed by guanylate kinase: LBWT_52320.
  Cytosine => Uracil. Cytosine + H2O <=> Uracil + Ammonia (R00974, EC 3.5.4.1). Catalysed by cytosine/creatinine deaminase: LBWT_18200, LBWT_38440, LBWT_46310.
  Uracil => UMP. UMP + Diphosphate <=> Uracil + 5-Phospho-alpha-D-ribose 1-diphosphate (R00966, EC 2.4.2.9). Catalysed by uracil phosphoribosyltransferase: LBWT_16020, LBWT_50170; pyrimidine operon attenuation protein / uracil phosphoribosyltransferase: LBWT_29460.
  UMP => Uridine. UMP + H2O <=> Uridine + Orthophosphate (R00963, EC 3.1.3.5). Catalysed by 5'/3'-nucleotidase: 5'-nucleotidase, LBWT_41540.
  CMP => Cytidine. CMP + H2O <=> Cytidine + Orthophosphate (R00511, EC 3.1.3.5). Catalysed by 5'/3'-nucleotidase: 5'-nucleotidase, LBWT_41540.
  CMP <=> CDP. ATP + CMP <=> ADP + CDP (R00512, EC 2.7.4.25). Catalysed by pantoate ligase / CMP/dCMP kinase: LBWT_17560.
  dUMP => dUDP. ATP + dUMP <=> ADP + dUDP (R02098, EC 2.7.4.9). Catalysed by dTMP kinase: LBWT_29670.
  dUMP => Deoxyuridine. dUMP + H2O <=> Deoxyuridine + Orthophosphate (R02102, EC 3.1.3.5). Catalysed by 5'/3'-nucleotidase: 5'-nucleotidase, LBWT_41540.
  dCMP => Deoxycytidine. dCMP + H2O <=> Deoxycytidine + Orthophosphate (R01664, EC 3.1.3.5). Catalysed by 5'/3'-nucleotidase: 5'-nucleotidase, LBWT_41540.
  dCMP <=> dCDP. ATP + dCMP <=> ADP + dCDP (R01665, EC 2.7.4.25). Catalysed by pantoate ligase / CMP/dCMP kinase: LBWT_17560.
  dCTP => dUTP. dCTP + H2O <=> dUTP + Ammonia (R02325, EC 3.5.4.13). Catalysed by dCTP deaminase: LBWT_36440.
  dTMP => Thymidine. dTMP + H2O <=> Thymidine + Orthophosphate (R01569, EC 3.1.3.5). Catalysed by 5'/3'-nucleotidase: 5'-nucleotidase, LBWT_41540.
  dTTP => dTMP. dTTP + H2O <=> dTMP + Diphosphate (R11323, EC 3.6.1.-). Catalysed by nucleoside triphosphate pyrophosphatase: LBWT_1120.
  Adenosine <=> Adenine. Adenosine + Orthophosphate <=> Adenine + alpha-D-Ribose 1-phosphate (R01561, EC 2.4.2.1). Catalysed by purine-nucleoside/S-methyl-5'-thioadenosine phosphorylase / adenosine deaminase: LBWT_6730.
  Xanthosine 5'-phosphate => Xanthosine. Xanthosine 5'-phosphate + H2O <=> Xanthosine + Orthophosphate (R02719, EC 3.1.3.5). Catalysed by 5'/3'-nucleotidase: 5'-nucleotidase, LBWT_41540.
  ATP => dATP. dATP + Thioredoxin disulfide + H2O <=> ATP + Thioredoxin (R02014, EC 1.17.4.2). Catalysed by ribonucleotide reductase, class II: LBWT_19490.
  GTP => dGTP. dGTP + Thioredoxin disulfide + H2O <=> GTP + Thioredoxin (R02020, EC 1.17.4.2). Catalysed by ribonucleotide reductase, class II: LBWT_19490.
  UTP => UMP. UTP + H2O <=> UMP + Diphosphate (R00662, EC 3.6.1.-). Catalysed by nucleoside triphosphate pyrophosphatase: LBWT_1120.
  UTP => dUTP. dUTP + Thioredoxin disulfide + H2O <=> UTP + Thioredoxin (R02023, EC 1.17.4.2). Catalysed by ribonucleotide reductase, class II: LBWT_19490.
  CTP => CMP. CTP + H2O <=> CMP + Diphosphate (R00515, EC 3.6.1.-). Catalysed by nucleoside triphosphate pyrophosphatase: LBWT_1120.
  CTP => dCTP. dCTP + Thioredoxin disulfide + H2O <=> CTP + Thioredoxin (R02022, EC 1.17.4.2). Catalysed by ribonucleotide reductase, class II: LBWT_19490.
  XTP => Xanthosine 5'-phosphate. XTP + H2O <=> Xanthosine 5'-phosphate + Diphosphate (R02720, EC 3.6.1.66). Catalysed by XTP/dITP diphosphohydrolase: LBWT_23790.
  dIDP <=> dITP. ATP + dIDP <=> ADP + dITP (R03530, EC 2.7.4.6). Catalysed by nucleoside-diphosphate kinase: LBWT_24340.
  dITP => 2'-Deoxyinosine 5'-phosphate. dITP + H2O <=> 2'-Deoxyinosine 5'-phosphate + Diphosphate (R03531, EC 3.6.1.66). Catalysed by XTP/dITP diphosphohydrolase: LBWT_23790.
  2'-Deoxyinosine 5'-phosphate => Deoxyinosine. 2'-Deoxyinosine 5'-phosphate + H2O <=> Deoxyinosine + Orthophosphate (R12958, EC 3.1.3.5). Catalysed by 5'/3'-nucleotidase: 5'-nucleotidase, LBWT_41540.
  IDP <=> ITP. ATP + IDP <=> ADP + ITP (R00722, EC 2.7.4.6). Catalysed by nucleoside-diphosphate kinase: LBWT_24340.
  dAMP <=> dADP. ATP + dAMP <=> ADP + dADP (R01547, EC 2.7.4.3). Catalysed by adenylate kinase: LBWT_1860, LBWT_2310.
  dAMP => Deoxyadenosine. dAMP + H2O <=> Deoxyadenosine + Orthophosphate (R02088, EC 3.1.3.5). Catalysed by 5'/3'-nucleotidase: 5'-nucleotidase, LBWT_41540.
  Deoxyadenosine => Deoxyinosine. Deoxyadenosine + H2O <=> Deoxyinosine + Ammonia (R02556, EC 3.5.4.4). Catalysed by adenosine deaminase: LBWT_5200.

Modules complete in this genome:
  Adenine ribonucleotide biosynthesis, IMP => ADP,ATP (M00049)
  Guanine ribonucleotide biosynthesis, IMP => GDP,GTP (M00050)
  Pyrimidine ribonucleotide biosynthesis, UMP => UDP/UTP,CDP/CTP (M00052)
  Guanine ribonucleotide degradation, GMP => Urate (M00959)
  Adenine ribonucleotide degradation, AMP => Urate (M00958)
